One subsystem of Path2Models BMID000000142506, a genome-scale metabolic model of Neisseria meningitidis serogroup B (strain G2136): 1 reaction and 1 gene.
The model assigns no subsystems; reactions are grouped by the KEGG pathway of their KEGG reaction, so a group may be only a fragment of its pathway. Arrows are two-way because the pipeline did not curate directions.

1. R03966, EC 5.3.2.-, 5.3.2.6
   (3E)-2-oxohex-3-enedioate ⇌ (3E)-2-oxohex-3-enedioate  (intracellular)
   Genes: NMBG2136_1366

Subsystem: Benzoate degradation